One subsystem of SRR9274708.asm1 (Gibbons-Lab/2021_microbiome_course_data), a genome-scale metabolic model of an organism or community that the file does not name: 8 reactions and 1 gene.
The model file names no subsystems; reactions are grouped by the subsystem or pathway that their identifiers have in BiGG, VMH, KEGG or MetaCyc, so a group may be only a fragment of its pathway.

1. NADH hydratase
   H2O + NADH => (R)-NADHX  (cytosol)
   Genes: k141_4_74 (can also be spontaneous)

2. NADHX epimerase
   Adenosine 5'-(3-{5-[(2S)-5-carbamoyl-2-hydroxy-3,4-dihydropyridin-1-yl]-5-deoxy-?-D-ribofuranosyl} dihydrogen diphosphate) <=> (R)-NADHX  (cytosol)

3. NADH hydratase
   H2O + NADH => Adenosine 5'-(3-{5-[(2S)-5-carbamoyl-2-hydroxy-3,4-dihydropyridin-1-yl]-5-deoxy-?-D-ribofuranosyl} dihydrogen diphosphate)  (cytosol)
   Genes: k141_4_74 (can also be spontaneous)

4. NADHX dehydratase
   ADP + Adenosine 5'-(3-{5-[(2S)-5-carbamoyl-2-hydroxy-3,4-dihydropyridin-1-yl]-5-deoxy-?-D-ribofuranosyl} dihydrogen diphosphate) => AMP + H+ + NADH + Phosphate  (cytosol)

5. NADPH hydratase
   H2O + NADPH => (R)-NADPHX  (cytosol)
   Genes: k141_4_74 (can also be spontaneous)

6. NADPHX epimerase
   (R)-NADPHX <=> (S)-NADPHX  (cytosol)

7. NADPHX dehydratase
   ADP + (S)-NADPHX => AMP + H+ + NADPH + Phosphate  (cytosol)

8. NADPH hydratase
   H2O + NADPH => (S)-NADPHX  (cytosol)
   Genes: k141_4_74 (can also be spontaneous)

Subsystem: Metabolite Repair